Starch metabolism in Chlamydomonas reinhardtii
Subsystem of C_reinhardtii_iCre1355_auto (ankueken/network_reduction_by_balanced_complexes), a genome-scale metabolic model of Chlamydomonas reinhardtii. It holds 4 reactions and 30 genes.

1. glucose-1-phosphate adenylyltransferase (chloroplast) (GLPThi), EC 2.7.7.27
   ATP + D-Glucose 1-phosphate => ADPglucose + Diphosphate  (chloroplast)
   Genes: (Cre13.g567950.t1.2 or Cre07.g331300.t1.2 or Cre16.g683450.t1.2) and Cre03.g188250.t1.2

2. starch synthase (300 glc units) (chloroplast) (STARCH300S)
   300 ADPglucose + H2O => 300 ADP + 300 H+ + starch n=300 repeat units (80 repeat units amylose, 220 repeat units amylopectin, corresponds to maize starch)  (chloroplast)
   Genes: (Cre06.g289850.t1.1 or Cre06.g270100.t1.1 or Cre10.g444700.t1.1) and (Cre12.g521700.t1.2 or Cre03.g185250.t1.2 or Cre16.g665800.t1.2 or Cre16.g663850.t1.1 or (Cre06.g282000.t1.1 or Cre06.g282000.t2.1) or (Cre13.g579598.t1.1 or Cre13.g579598.t2.1) or Cre13.g579582.t1.1 or (Cre04.g215150.t1.2 or Cre04.g215150.t2.1))

3. degradation of starch300 by phosphorylase, amylase, dextrinase, maltase (chloroplast), 1:3 glc-A:g1p (light-dep rxn) (STARCH300DEGRA)
   74 H2O + 225 Phosphate + starch n=300 repeat units (80 repeat units amylose, 220 repeat units amylopectin, corresponds to maize starch) => 225 D-Glucose 1-phosphate + 75 alpha-D-glucose  (chloroplast)
   Genes: Cre03.g194700.t1.1 and (Cre07.g336950.t1.1 or Cre12.g552200.t1.2) and (Cre11.g476650.t1.1 or Cre03.g207713.t1.1) and ((Cre08.g385500.t1.2 or Cre08.g385500.t2.1) or Cre08.g362450.t1.2 or Cre08.g384750.t1.1) and (Cre06.g307150.t1.1 or Cre06.g270350.t1.1 or Cre01.g044100.t1.2)

4. degradation of starch300 by phosphorylase, amylase, dextrinase, maltase (chloroplast), 1:3 glc-B:g1p (light-dep rxn) (STARCH300DEGRB)
   74 H2O + 225 Phosphate + starch n=300 repeat units (80 repeat units amylose, 220 repeat units amylopectin, corresponds to maize starch) => 225 D-Glucose 1-phosphate + 75 beta-D-glucose  (chloroplast)
   Genes: Cre03.g194700.t1.1 and (Cre07.g336950.t1.1 or Cre12.g552200.t1.2) and (Cre11.g476650.t1.1 or Cre03.g207713.t1.1) and ((Cre08.g385500.t1.2 or Cre08.g385500.t2.1) or Cre08.g362450.t1.2 or Cre08.g384750.t1.1) and (Cre06.g307150.t1.1 or Cre06.g270350.t1.1 or Cre01.g044100.t1.2)

Genes: Cre13.g567950.t1.2, Cre07.g331300.t1.2, Cre16.g683450.t1.2, Cre03.g188250.t1.2, Cre03.g194700.t1.1, Cre07.g336950.t1.1, Cre12.g552200.t1.2, Cre11.g476650.t1.1, Cre03.g207713.t1.1, Cre08.g385500.t1.2, Cre08.g385500.t2.1, Cre08.g362450.t1.2, Cre08.g384750.t1.1, Cre06.g307150.t1.1, Cre06.g270350.t1.1, Cre01.g044100.t1.2, Cre06.g289850.t1.1, Cre06.g270100.t1.1, Cre10.g444700.t1.1, Cre12.g521700.t1.2, Cre03.g185250.t1.2, Cre16.g665800.t1.2, Cre16.g663850.t1.1, Cre06.g282000.t1.1, Cre06.g282000.t2.1, Cre13.g579598.t1.1, Cre13.g579598.t2.1, Cre13.g579582.t1.1, Cre04.g215150.t1.2, Cre04.g215150.t2.1